Burkholderia.gladioli_8_model (LanCong07/maize), a genome-scale metabolic model of Burkholderia gladioli: subsystems with one or two reactions
The model file names no subsystems; reactions are grouped by the subsystem or pathway that their identifiers have in BiGG, VMH, KEGG or MetaCyc, so a group may be only a fragment of its pathway.

- CoA + 3-Oxoadipyl-CoA → Acetyl-CoA + Succinyl-CoA in the cytosol. 3-oxoadipyl-CoA thiolase (EC 2.3.1.16, 2.3.1.174), no gene assigned.
- 4-Carboxymuconolactone + H+ → 5-Oxo-4,5-dihydrofuran-2-acetate + CO2 in the cytosol. 4 carboxymuconolactone decarboxylase (EC 4.1.1.44), no gene assigned.
Subsystem: Benzoate degradation

- 5-Dehydro-4-deoxy-D-glucarate + H+ → 2 5 Dioxopentanoate + CO2 + H2O in the cytosol. 5 dehydro 4 deoxyglucarate dehydratase   decarboxylating, no gene assigned.
- 2 5 Dioxopentanoate + H2O + NADP+ ⇌ 2-Oxoglutarate + 2 H+ + NADPH in the cytosol. Ketoglutarate semialdehyde dehydrogenase, encoded by bin1_SPAdes_re_assembly_contigs_fa_39.
Subsystem: Alternate Carbon, Ascorbate and Aldarate Metabolism

- 5-amino-1-(5-phospho-D-ribosyl)imidazole → 5-hydroxybenzimidazole + Formate + Ammonium + Phosphate in the cytosol. 5-hydroxybenzimidazole synthase, no gene assigned.
- 5-hydroxybenzimidazole + 2 S-Adenosyl-L-methionine + NADPH → 2 S-Adenosyl-L-homocysteine + 5,6-Dimethylbenzimidazole + H2O + H+ + NADP+ in the cytosol. 5-hydroxybenzimidazole methyltransferase, no gene assigned.
Subsystem: Vitamins and Cofactor Biosynthesis

- (S)-2-Acetolactate + H+ → R Acetoin + CO2 in the cytosol. Acetolactate decarboxylase (EC 4.1.1.5), no gene assigned.
- ATP + D-Glucose → ADP + D-Glucose 6-phosphate + H+ in the cytosol. Hexokinase (D-glucose:ATP), no gene assigned.
Subsystem: Carbohydrate Metabolism

- H+ + Pyruvate + Thiamine diphosphate → 2-(alpha-Hydroxyethyl)thiamine diphosphate + CO2 in the cytosol. Acetolactate synthase (step 1), no gene assigned.
Subsystem: Glycolysis/Gluconeogensis/Butanoate metabolism

- 2-(alpha-Hydroxyethyl)thiamine diphosphate + Pyruvate → (S)-2-Acetolactate + Thiamine diphosphate in the cytosol. Acetolactate synthase (step 2), encoded by bin1_SPAdes_re_assembly_contigs_fa_50.
Subsystem: Amino acid metabolism: Valine, Leucine and Isoleucine biosynthesis

- FMN C17H19N4O9P + H2O → Phosphate + Riboflavin C17H20N4O6 in the cytosol. Acid phosphatase (FMN) (EC 3.1.3.102, 3.1.3.2), no gene assigned.
Subsystem: Riboflavin metabolism

- ATP + CoA + Propionate (n-C3:0) → AMP + Propanoyl-CoA + Diphosphate in the cytosol. Acetyl-CoA synthase (propionate) (EC 6.2.1.17), no gene assigned.
Subsystem: Propanoate metabolism

- R Acetoin + CoA + NAD+ → Acetaldehyde + Acetyl-CoA + H+ + NADH in the cytosol. Acetoin dehydrogenase, no gene assigned.
Subsystem: Alternate Carbon, Butanediol Metabolism

- 5-amino-1-(5-phospho-D-ribosyl)imidazole + CO2 ⇌ 5-amino-1-(5-phospho-D-ribosyl)imidazole-4-carboxylate + H+ in the cytosol. Phosphoribosylaminoimidazole carboxylase (EC 4.1.1.21), no gene assigned.
Subsystem: IMP Biosynthesis

- Dihydrolipoamide + NAD+ → H+ + Lipoamide + NADH in the cytosol. Pyruvate dehydrogenase (dihydrolipoamide dehydrogenase) reversible (EC 1.8.1.4), no gene assigned.
- 2-Oxoglutarate + H+ + Lipoamide ⇌ CO2 + S Succinyldihydrolipoamide in the cytosol. Oxoglutarate dehydrogenase (lipoamide) (EC 1.2.4.2), encoded by bin1_SPAdes_re_assembly_contigs_fa_148.
Subsystem: TCA cycle

- Formaldehyde + H2O + NAD+ → Formate + 2 H+ + NADH in the cytosol. Aldehyde dehydrogenase  formaldehyde  NAD (EC 1.2.1.46), encoded by bin1_SPAdes_re_assembly_contigs_fa_52.
- Ethanolamine + Reduced FMN + O2 → Acetaldehyde + FMN C17H19N4O9P + Nitrite + 6 H+ in the cytosol. Nitronate Monooxygenase, encoded by bin1_SPAdes_re_assembly_contigs_fa_53.
Subsystem: Redox Metabolism

- H2O + Indole 3 acetaldehyde + NAD+ → 2 H+ + Indole 3 acetate + NADH in the cytosol. Aldehyde dehydrogenase (indole-3-acetaldehyde, NAD) (EC 1.2.1.3), encoded by bin1_SPAdes_re_assembly_contigs_fa_85.
- 2 Oxoadipate + CoA + NAD+ → CO2 + Glutaryl-CoA mitochondria + NADH in the cytosol. ODH2E, encoded by bin1_SPAdes_re_assembly_contigs_fa_148.
Subsystem: Tryptophan metabolism

- Dihydroxyacetone phosphate → Methylglyoxal + Phosphate in the cytosol. Methylglyoxal synthase (EC 4.2.3.3), spontaneous (no gene).
- H+ + Methylglyoxal + NADPH → Acetol cytosol + NADP+ in the cytosol. Aldose reductase (methylglyoxal) (EC 1.1.1.-), encoded by bin1_SPAdes_re_assembly_contigs_fa_112 or bin1_SPAdes_re_assembly_contigs_fa_19 or bin1_SPAdes_re_assembly_contigs_fa_65.
Subsystem: Methylglyoxal Metabolism

- Acetamide + H2O → Acetate + Ammonium in the cytosol. Amidase (EC 3.5.1.4), encoded by bin1_SPAdes_re_assembly_contigs_fa_140.
- L-Alanine + Reduced glutathione → Cys Gly + 5 L Glutamyl L alanine in the cytosol. G glutamyltransferase (EC 2.3.2.2), encoded by bin1_SPAdes_re_assembly_contigs_fa_140.
Subsystem: Other Amino Acid Metabolism

- 2-Demethylmenaquinone 8 + S-Adenosyl-L-methionine + H+ → S-Adenosyl-L-homocysteine + Menaquinol 8 in the cytosol. S-adenosylmethione:2-demthylmenaquinone methyltransferase (menaquinone 8), no gene assigned.
Subsystem: Ubiquinone Biosynthesis

- Cys Gly + H2O → L-Cysteine + Glycine in the cytosol. Alanyl aminopeptidase (cys-gly) (EC 3.4.11.1, 3.4.11.2, 3.4.11.23, 3.4.13.-, 3.4.13.18), encoded by bin1_SPAdes_re_assembly_contigs_fa_43.
Subsystem: Cysteine Metabolism

- L-Arginine + ATP ⇌ ADP + L Arginine phosphate + H+ in the cytosol. ATPL arginine N phosphotransferase (EC 2.7.3.3), no gene assigned.
Subsystem: Amino acids and related molecules

- L-Arginine + H2O → Ornithine + Urea in the cytosol. Arginase (EC 3.5.3.1), no gene assigned.
Subsystem: Urea cycle/amino group metabolism

- L-Aspartate + H+ → L-Alanine + CO2 in the cytosol. Aspartate 4-decarboxylase (EC 4.1.1.12), encoded by bin1_SPAdes_re_assembly_contigs_fa_146.
Subsystem: Alanine, aspartate and glutamate metabolism

- L-Aspartate + ATP ⇌ 4-Phospho-L-aspartate + ADP in the cytosol. Aspartate kinase (EC 2.7.2.4), encoded by bin1_SPAdes_re_assembly_contigs_fa_140.
- Meso-2,6-Diaminoheptanedioate + H+ → CO2 + L-Lysine in the cytosol. Diaminopimelate decarboxylase (EC 4.1.1.20), encoded by bin1_SPAdes_re_assembly_contigs_fa_48.
Subsystem: Threonine and Lysine Metabolism

- 2-Oxoglutarate + L-Aspartate ⇌ L-Glutamate + Oxaloacetate in the cytosol. Aspartate transaminase (EC 2.6.1.1), encoded by bin1_SPAdes_re_assembly_contigs_fa_146.
- D-Alanine + FAD + H2O → FADH2 + Ammonium + Pyruvate in the cytosol. D-Amino acid dehydrogenase (EC 1.4.99.1), encoded by bin1_SPAdes_re_assembly_contigs_fa_42.
Subsystem: Alanine and Aspartate Metabolism

- Allantoate + H2O ⇌ (-)-Ureidoglycolate + Urea in the cytosol. ATAH_1, no gene assigned.
Subsystem: Purine metabolism

- 2 Hydrogen peroxide → 2 H2O + O2 in the cytosol. Catalase (EC 1.11.1.21, 1.11.1.6), encoded by bin1_SPAdes_re_assembly_contigs_fa_100 or bin1_SPAdes_re_assembly_contigs_fa_52.
Subsystem: ROS Detoxification

- NADH + Orotate + H+ → (S)-Dihydroorotate + NAD+ in the cytosol. Dihydoorotic acid dehydrogenase (EC 1.3.1.14), no gene assigned.
Subsystem: Pyrimidine Biosynthesis

- ATP [cytosol] + H2O [cytosol] + D-Lysine [periplasm] → ADP [cytosol] + H+ [cytosol] + D-Lysine [cytosol] + Phosphate [cytosol]. D lysine transport via ABC system  periplasm, encoded by bin1_SPAdes_re_assembly_contigs_fa_30.
Subsystem: Transport, ABC system

- ATP + CoA + Hexadecenoate (n-C16:1) → AMP + Hexadecenoyl-CoA (n-C16:1CoA) + Diphosphate in the cytosol. Fatty acid  CoA ligase  hexadecenoate, no gene assigned.
Subsystem: Fatty acid activation

- Formate + NAD+ → CO2 + NADH in the cytosol. Formate dehydrogenase (EC 1.2.1.2), encoded by bin1_SPAdes_re_assembly_contigs_fa_123 or bin1_SPAdes_re_assembly_contigs_fa_139.
Subsystem: Methane metabolism

- Iron (Fe3+) + Pyoverdine P putida specific ⇌ Ferrypyoverdine P putida KT2440 specific in the extracellular space. Ferripyoverdine complex formation  P putida KT2440 specific, spontaneous (no gene).
Subsystem: Iron uptake and metabolism

- N1-(5-Phospho-D-ribosyl)glycinamide + H2O + 5,10-Methenyltetrahydrofolate → N2-Formyl-N1-(5-phospho-D-ribosyl)glycinamide + 2 H+ + 5,6,7,8-Tetrahydrofolate in the cytosol. FGFT_1, no gene assigned.
Subsystem: One carbon pool by folate

- ATP + FMN C17H19N4O9P + H+ → FAD + Diphosphate in the cytosol. FMN adenylyltransferase, no gene assigned.
Subsystem: Cofactor and Prosthetic Group Metabolism

- D-Gluconate [periplasm] + Ubiquinone-8 [cytosol] ⇌ 2-Dehydro-D-gluconate [periplasm] + Ubiquinol-8 [cytosol]. Gluconate 2 dehydrogenase  periplasm, encoded by bin1_SPAdes_re_assembly_contigs_fa_122 and bin1_SPAdes_re_assembly_contigs_fa_65.
Subsystem: Glycolysis

- 5 L Glutamyl L alanine → 5-Oxoproline + L-Alanine in the cytosol. GGLUCT2, no gene assigned.
Subsystem: Membrane Metabolism

- 2 Glyoxylate + H+ → 2-Hydroxy-3-oxopropanoate + CO2 in the cytosol. Glyoxalate carboligase (EC 4.1.1.47), encoded by bin1_SPAdes_re_assembly_contigs_fa_134.
- ATP + CoA + Oxalate ⇌ AMP + Oxalyl-CoA + Diphosphate in the cytosol. OXACOAL (EC 6.2.1.8), no gene assigned.
Subsystem: Glyoxylate Metabolism

- D-Glyceraldehyde + H2O + NAD+ → (R)-Glycerate + 2 H+ + NADH in the cytosol. D-Glyceraldehyde dehydrogenase (EC 1.2.1.3), encoded by bin1_SPAdes_re_assembly_contigs_fa_85.
Subsystem: Glycerolipid metabolism

- Glycolate + O2 → Glyoxylate + Hydrogen peroxide in the cytosol. Glycolate oxidase (EC 1.1.3.15), no gene assigned.
- Glyoxylate + L-Serine ⇌ Glycine + Hydroxypyruvate in the cytosol. Serine-glyoxilate aminotransferase (EC 2.6.1.45), no gene assigned.
Subsystem: Glyoxylate and dicarboxylate metabolism

- Glycerophosphoglycerol [extracellular space] + H2O [cytosol] → Glycerol 3-phosphate [cytosol] + Glycerol [cytosol] + H+ [cytosol]. Glycerophosphodiester phosphodiesterase (Glycerophosphoglycerol), no gene assigned.
Subsystem: Lipid Metabolism

- Hydroxymethylglutaryl CoA → Acetoacetate + Acetyl-CoA in the cytosol. Hydroxymethylglutaryl-CoA lyase (EC 4.1.3.4), no gene assigned.
Subsystem: Terpenoid backbone biosynthesis

- 4-Hydroxyphenylacetate + H+ → CO2 + 4-methylphenol in the cytosol. HPH4CL, no gene assigned.
- NADP+ + Quinate ⇌ 3-Dehydroquinate + H+ + NADPH in the cytosol. Quinate dehydrogenase  NADP, no gene assigned.
Subsystem: Phenylalanine, tyrosine and tryptophan biosynthesis

- 2-Oxoglutarate + L-Lysine ⇌ L 2 Aminoadipate 6 semialdehyde + L-Glutamate in the cytosol. R00457, no gene assigned.
Subsystem: L-alpha-aminoadipic acid (L-AAA) biosynthesis

- FAD + 2-methylbutanoyl-CoA → Trans-2-Methylbut-2-enoyl-CoA + FADH2 + 4 H+ in the cytosol. MB2CFO, encoded by bin1_SPAdes_re_assembly_contigs_fa_40.
Subsystem: Valine, leucine, and isoleucine metabolism

- L-Malate + NAD+ → CO2 + NADH + Pyruvate in the cytosol. Malic enzyme (NAD) (EC 1.1.1.38, 1.1.1.39), encoded by bin1_SPAdes_re_assembly_contigs_fa_70.
- L-Malate + NADP+ → CO2 + NADPH + Pyruvate in the cytosol. Malic enzyme (NADP) (EC 1.1.1.40), encoded by bin1_SPAdes_re_assembly_contigs_fa_70.
Subsystem: Anaplerotic Reactions

- Nitrite [cytosol] ⇌ Nitrite [extracellular space]. Nitrite transport, extracellular, encoded by bin1_SPAdes_re_assembly_contigs_fa_78.
Subsystem: Channel-type facilitator

- Nitrate [extracellular space] ⇌ Nitrate [cytosol]. Nitrate transport, extracellular, encoded by bin1_SPAdes_re_assembly_contigs_fa_78.
Subsystem: NO3 transport

- Acetoacetate + Succinyl-CoA ⇌ Acetoacetyl-CoA + Succinate in the cytosol. 3-oxoacid CoA-transferase (Succinyl-CoA: acetoacetate) (EC 2.8.3.5), no gene assigned.
Subsystem: Central Metabolism

- 2 Oxoadipate + Lipoamide + H+ → S-Glutaryldihydrolipoamide + CO2 in the cytosol. OGDE1, encoded by bin1_SPAdes_re_assembly_contigs_fa_148.
Subsystem: Lysine degradation

- (S)-3-Methyl-2-oxopentanoate + CoA + 4 H+ + NAD+ → CO2 + 2-methylbutanoyl-CoA + NADH in the cytosol. OIVD2E, no gene assigned.
Subsystem: Stickland Reaction

- 5-Oxoproline + ATP + 2 H2O → ADP + L-Glutamate + H+ + Phosphate in the cytosol. 5-Oxoproline amidohydrolase (ATP-hydrolysing) (ir) (EC 3.5.2.9), encoded by bin1_SPAdes_re_assembly_contigs_fa_87.
Subsystem: Glutathione metabolism

- H+ + Lipoamide + Pyruvate → S-Acetyldihydrolipoamide + CO2 in the cytosol. Pyruvate dehydrogenase (lipoamide) (EC 1.2.4.1), encoded by bin1_SPAdes_re_assembly_contigs_fa_50 or bin1_SPAdes_re_assembly_contigs_fa_67.
Subsystem: Gluconeogenesis

- D-Fructose 6-phosphate + Phosphate → Acetyl phosphate + D-Erythrose 4-phosphate + H2O in the cytosol. Phosphoketolase (fructose-6-phosphate utilizing), no gene assigned.
Subsystem: Calvin cycle/Pentose phosphate pathway

- ATP + 2-(Formamido)-N1-(5-phospho-D-ribosyl)acetamidine → ADP + 5-amino-1-(5-phospho-D-ribosyl)imidazole + Phosphate + H+ in the cytosol. Phosphoribosylformylglycinamidine cyclo-ligase (EC 6.3.3.1), no gene assigned.
Subsystem: Purine metabolism (De novo)

- ATP + Alpha-D-Ribose 5-phosphate ⇌ AMP + H+ + 5-Phospho-alpha-D-ribose 1-diphosphate in the cytosol. Phosphoribosylpyrophosphate synthetase (EC 2.7.6.1), no gene assigned.
Subsystem: Histidine metabolism

- H+ + NADPH + Succinyl-CoA ⇌ CoA + NADP+ + Succinic semialdehyde in the cytosol. Succinyl-coA reductase (NADPH) (EC 1.2.1.76), encoded by bin1_SPAdes_re_assembly_contigs_fa_99.
Subsystem: Oxidoreduction of electron transfer metabolites

- L-Malate [cytosol] + Succinate [extracellular space] ⇌ L-Malate [extracellular space] + Succinate [cytosol]. SUCMALt, no gene assigned.
Subsystem: MAL transport

- Folate + 2 H+ + 2 NADPH → 2 NADP+ + 5,6,7,8-Tetrahydrofolate in the cytosol. 5,6,7,8-Tetrahydrofolate:NADP+ oxidoreductase (EC 1.5.1.3), no gene assigned.
Subsystem: Folate biosynthesis

- ATP + Thiamin → AMP + H+ + Thiamine diphosphate in the cytosol. Thiamine diphosphokinase (EC 2.7.6.2), no gene assigned.
Subsystem: Thiamine metabolism

- DUMP + H+ + 5,10-Methylenetetrahydrofolate + NADPH → DTMP + NADP+ + 5,6,7,8-Tetrahydrofolate in the cytosol. Thymidylate synthase (FAD dependent) (EC 2.1.1.148), no gene assigned.
Subsystem: Pyrimidine metabolism

- H2O [cytosol] + Phosphoenolpyruvate [cytosol] + UDP-N-acetyl-3-O-(1-carboxyvinyl)-D-glucosamine [extracellular space] → 3 H+ [cytosol] + Phosphate [cytosol] + Pyruvate [cytosol] + UDP-N-acetyl-3-O-(1-carboxyvinyl)-D-glucosamine [cytosol]. UACCpts, no gene assigned.
Subsystem: PEP-dependent transporter

- H2O + UDP-N-acetyl-D-glucosamine ⇌ N-Acetyl-D-mannosamine + H+ + UDP in the cytosol. UDP-N-acetyl-D-glucosamine 2-epimerase (Hydrolysis) (EC 3.2.1.183, 5.1.3.14, 5.1.3.7), no gene assigned.
Subsystem: Aminosugar metabolism

- H2O + 2 H+ + Urea → CO2 + 2 Ammonium in the cytosol. Urease (EC 3.5.1.5), encoded by bin1_SPAdes_re_assembly_contigs_fa_92.
Subsystem: UREA CYCLE

- 2 H2O + O2 + Urate → Allantoin + CO2 + Hydrogen peroxide in the cytosol. Uricase (EC 1.7.3.3), no gene assigned.
Subsystem: Nucleotides and nucleic acids

- ATP + H2O → ADP + H+ + Phosphate in the cytosol. ATP maintenance requirement (EC 3.6.1.15, 3.6.1.3, 3.6.1.5), no gene assigned.
Subsystem: Biomass and maintenance functions